Glycerophospholipid metabolism in Granulosicoccus antarcticus IMCC3135
Subsystem of KBase model GCF_002215215.1, a genome-scale metabolic model of Granulosicoccus antarcticus IMCC3135. It holds 104 reactions and 22 genes.
The model file names no subsystems; reactions are grouped by the subsystem or pathway that their identifiers have in BiGG, VMH, KEGG or MetaCyc, so a group may be only a fragment of its pathway.

- H2O + 1-Acyl-sn-glycero-3-phosphoethanolamine hexadec-9-enoyl <=> H+ + Glycerophosphoethanolamine + hexadecenoate in the cytosol. Lysophospholipase L1 (2-acylglycerophosphoethanolamine, n-C16:1) (periplasm) (EC 3.1.1.5), encoded by IMCC3135_RS14920.
- H2O + 2-Acyl-sn-glycero-3-phosphoethanolamine dodecanoyl <=> H+ + Glycerophosphoethanolamine + ddca in the cytosol. Lysophospholipase L2 (2-acylglycerophosphoethanolamine, n-C12:0) (EC 3.1.1.5), encoded by IMCC3135_RS14920.
- H2O + L-2-Lysophosphatidylethanolamine <=> H+ + Glycerophosphoethanolamine + octadecenoate in the cytosol. Lysophospholipase L1 (2-acylglycerophosphoethanolamine, n-C18:1) (periplasm) (EC 3.1.1.5), encoded by IMCC3135_RS14920.
- H2O + 2-Acyl-sn-glycero-3-phosphoethanolamine (n-C16:0) <=> H+ + Palmitate + Glycerophosphoethanolamine in the cytosol. Lysophospholipase L2 (2-acylglycerophosphoethanolamine, n-C16:0) (EC 3.1.1.5), encoded by IMCC3135_RS14920.
- H2O + 1-hexadecanoyl-sn-glycerol 3-phosphate <=> 2 H+ + Glycerol-3-phosphate + Palmitate in the cytosol. Lysophospholipase L1 (2-acylglycerophosphotidate, n-C16:0) (periplasm) (EC 3.1.1.5), encoded by IMCC3135_RS14920.
- H2O + 2-dodecanoyl-sn-glycerol 3-phosphate <=> 2 H+ + Glycerol-3-phosphate + ddca in the cytosol. Lysophospholipase L2 (2-acylglycerophosphotidate, n-C12:0) (EC 3.1.1.5), encoded by IMCC3135_RS14920.
- H2O + 1-dodecanoyl-sn-glycerol 3-phosphate <=> H+ + Glycerol-3-phosphate + ddca in the cytosol. Lysophospholipase L1 (2-acylglycerophosphotidate, n-C12:0) (periplasm) (EC 3.1.1.5), encoded by IMCC3135_RS14920.
- H2O + 2-octadec-11-enoyl-sn-glycerol 3-phosphate <=> 2 H+ + Glycerol-3-phosphate + octadecenoate in the cytosol. Lysophospholipase L2 (2-acylglycerophosphotidate, n-C18:1) (EC 3.1.1.5), encoded by IMCC3135_RS14920.
- H2O + 1-octadec-11-enoyl-sn-glycerol 3-phosphate <=> 2 H+ + Glycerol-3-phosphate + octadecenoate in the cytosol. Lysophospholipase L1 (2-acylglycerophosphotidate, n-C18:1) (periplasm) (EC 3.1.1.5), encoded by IMCC3135_RS14920.
- NADP + Glycerol-3-phosphate <=> NADPH + H+ + Glycerone-phosphate in the cytosol. sn-Glycerol-3-phosphate:NADP+ 2-oxidoreductase (EC 1.1.1.94), encoded by IMCC3135_RS08700. KEGG R00844.
- NAD + Glycerol-3-phosphate <=> NADH + H+ + Glycerone-phosphate in the cytosol. sn-Glycerol-3-phosphate:NAD+ 2-oxidoreductase (EC 1.1.1.8, 1.1.1.94), encoded by IMCC3135_RS08700. KEGG R00842.
- FAD + H+ + Glycerol-3-phosphate <=> Glycerone-phosphate + FADH2 in the cytosol. sn-Glycerol-3-phosphate:(acceptor) 2-oxidoreductase (EC 1.1.5.3, 1.1.99.5), encoded by IMCC3135_RS02265 and IMCC3135_RS28085. KEGG R00848.
- H+ + Glycerol-3-phosphate + Octadecanoyl-ACP => ACP + 1-octadecanoyl-sn-glycerol 3-phosphate in the cytosol. glycerol-3-phosphate acyltransferase (C18:0) (EC 2.3.1.15), encoded by IMCC3135_RS06350 or (IMCC3135_RS05105 and IMCC3135_RS21560).
- H2O + 1-octadecanoyl-sn-glycerol 3-phosphate <=> H+ + Glycerol-3-phosphate + ocdca in the cytosol. Lysophospholipase L1 (2-acylglycerophosphotidate, n-C18:0) (periplasm) (EC 3.1.1.5), encoded by IMCC3135_RS14920.
- Glycerol-3-phosphate + CDP-1,2-dihexadecanoylglycerol <=> CMP + Phosphatidylglycerophosphate dihexadecanoyl in the cytosol. Phosphatidylglycerol synthase (n-C16:0) (EC 2.7.8.5), encoded by IMCC3135_RS04875 and IMCC3135_RS21540.
- H2O + Phosphatidylglycerophosphate dihexadecanoyl => Phosphate + H+ + Phosphatidylglycerol dihexadecanoyl in the cytosol. phosphatidylglycerol phosphate phosphatase (n-C16:0) (EC 3.1.3.27), encoded by IMCC3135_RS21580.
- Glycerol-3-phosphate + CDP-1,2-dioctadec-11-enoylglycerol <=> CMP + Phosphatidylglycerophosphate dioctadec-11-enoyl in the cytosol. Phosphatidylglycerol synthase (n-C18:1) (EC 2.7.8.5), encoded by IMCC3135_RS04875 and IMCC3135_RS21540.
- H2O + Phosphatidylglycerophosphate dioctadec-11-enoyl => Phosphate + H+ + Phosphatidylglycerol dioctadec-11-enoyl in the cytosol. phosphatidylglycerol phosphate phosphatase (n-C18:1) (EC 3.1.3.27), encoded by IMCC3135_RS21580.
- H2O + 2-octadecanoyl-sn-glycerol 3-phosphate <=> 2 H+ + Glycerol-3-phosphate + ocdca in the cytosol. Lysophospholipase L2 (2-acylglycerophosphotidate, n-C18:0) (EC 3.1.1.5), encoded by IMCC3135_RS14920.
- H2O + 2-hexadec-9-enoyl-sn-glycerol 3-phosphate <=> 2 H+ + Glycerol-3-phosphate + hexadecenoate in the cytosol. Lysophospholipase L2 (2-acylglycerophosphotidate, n-C16:1) (EC 3.1.1.5), encoded by IMCC3135_RS14920.
- Glycerol-3-phosphate + Dodecanoyl-ACP => ACP + 1-dodecanoyl-sn-glycerol 3-phosphate in the cytosol. glycerol-3-phosphate acyltransferase (C12:0) (EC 2.3.1.15), encoded by IMCC3135_RS06350 or (IMCC3135_RS05105 and IMCC3135_RS21560).
- H+ + Dodecanoyl-ACP + 1-dodecanoyl-sn-glycerol 3-phosphate => ACP + 1,2-didodecanoyl-sn-glycerol 3-phosphate in the cytosol. 1-tetradecanoyl-sn-glycerol 3-phosphate O-acyltransferase (n-C12:0) (EC 2.3.1.51), encoded by IMCC3135_RS04865 and IMCC3135_RS04835.
- CTP + 1,2-didodecanoyl-sn-glycerol 3-phosphate <=> PPi + H+ + CDP-1,2-didodecanoylglycerol in the cytosol. CDP-diacylglycerol synthetase (n-C12:0) (EC 2.7.7.41), encoded by IMCC3135_RS04870 and IMCC3135_RS25215.
- L-Serine + CDP-1,2-didodecanoylglycerol => CMP + 2 H+ + phosphatidylserine didodecanoyl in the cytosol. Phosphatidylserine syntase (n-C12:0) (EC 2.7.8.8), encoded by IMCC3135_RS27185.
- 2 H+ + phosphatidylserine didodecanoyl <=> CO2 + phosphatidylethanolamine didodecanoyl in the cytosol. Phosphatidylserine decarboxylase (n-C12:0) (EC 4.1.1.65), encoded by IMCC3135_RS25660.
- Glycerol-3-phosphate + CDP-1,2-didodecanoylglycerol <=> CMP + Phosphatidylglycerophosphate didodecanoyl in the cytosol. Phosphatidylglycerol synthase (n-C12:0) (EC 2.7.8.5), encoded by IMCC3135_RS04875 and IMCC3135_RS21540.
- H2O + Phosphatidylglycerophosphate didodecanoyl => Phosphate + H+ + Phosphatidylglycerol didodecanoyl in the cytosol. phosphatidylglycerol phosphate phosphatase (n-C14:0) (EC 3.1.3.27), encoded by IMCC3135_RS21580.
- ATP + 1,2-Diacyl-sn-glycerol didodecanoyl <=> ADP + 1,2-didodecanoyl-sn-glycerol 3-phosphate in the cytosol. diacylglycerol kinase (n-C12:0) (EC 2.7.1.107), encoded by IMCC3135_RS12215 and IMCC3135_RS11110.
- Glycerol-3-phosphate + CDP-1,2-dioctadecanoylglycerol <=> CMP + Phosphatidylglycerophosphate dioctadecanoyl in the cytosol. Phosphatidylglycerol synthase (n-C18:0) (EC 2.7.8.5), encoded by IMCC3135_RS04875 and IMCC3135_RS21540.
- H2O + Phosphatidylglycerophosphate dioctadecanoyl => Phosphate + H+ + Phosphatidylglycerol dioctadecanoyl in the cytosol. phosphatidylglycerol phosphate phosphatase (n-C18:0) (EC 3.1.3.27), encoded by IMCC3135_RS21580.
- H2O + 2-hexadecanoyl-sn-glycerol 3-phosphate <=> 2 H+ + Glycerol-3-phosphate + Palmitate in the cytosol. Lysophospholipase L2 (2-acylglycerophosphotidate, n-C16:0) (EC 3.1.1.5), encoded by IMCC3135_RS14920.
- Glycerol-3-phosphate + Myristoyl-ACP => ACP + 1-tetradecanoyl-sn-glycerol 3-phosphate in the cytosol. glycerol-3-phosphate acyltransferase (C14:0) (EC 2.3.1.15), encoded by IMCC3135_RS06350 or (IMCC3135_RS05105 and IMCC3135_RS21560).
- H+ + Myristoyl-ACP + 1-tetradecanoyl-sn-glycerol 3-phosphate => ACP + 1,2-ditetradecanoyl-sn-glycerol 3-phosphate in the cytosol. 1-tetradecanoyl-sn-glycerol 3-phosphate O-acyltransferase (n-C14:0) (EC 2.3.1.51), encoded by IMCC3135_RS04865 and IMCC3135_RS04835.
- CTP + 1,2-ditetradecanoyl-sn-glycerol 3-phosphate <=> PPi + H+ + CDP-1,2-ditetradecanoylglycerol in the cytosol. CDP-diacylglycerol synthetase (n-C14:0) (EC 2.7.7.41), encoded by IMCC3135_RS04870 and IMCC3135_RS25215.
- L-Serine + CDP-1,2-ditetradecanoylglycerol => CMP + 2 H+ + phosphatidylserine ditetradecanoyl in the cytosol. Phosphatidylserine syntase (n-C14:0) (EC 2.7.8.8), encoded by IMCC3135_RS27185.
- 2 H+ + phosphatidylserine ditetradecanoyl <=> CO2 + phosphatidylethanolamine ditetradecanoyl in the cytosol. Phosphatidylserine decarboxylase (n-C14:0) (EC 4.1.1.65), encoded by IMCC3135_RS25660.
- Glycerol-3-phosphate + CDP-1,2-ditetradecanoylglycerol <=> CMP + Phosphatidylglycerophosphate ditetradecanoyl in the cytosol. Phosphatidylglycerol synthase (n-C14:0) (EC 2.7.8.5), encoded by IMCC3135_RS04875 and IMCC3135_RS21540.
- H2O + Phosphatidylglycerophosphate ditetradecanoyl => Phosphate + H+ + Phosphatidylglycerol ditetradecanoyl in the cytosol. phosphatidylglycerol phosphate phosphatase (n-C14:0) (EC 3.1.3.27), encoded by IMCC3135_RS21580.
- ATP + 1,2-Diacyl-sn-glycerol ditetradecanoyl <=> ADP + 1,2-ditetradecanoyl-sn-glycerol 3-phosphate in the cytosol. diacylglycerol kinase (n-C14:0) (EC 2.7.1.107), encoded by IMCC3135_RS12215 and IMCC3135_RS11110.
- H2O + 1-tetradecanoyl-sn-glycerol 3-phosphate <=> H+ + Glycerol-3-phosphate + Myristic acid in the cytosol. Lysophospholipase L1 (2-acylglycerophosphotidate, n-C14:0) (periplasm) (EC 3.1.1.5), encoded by IMCC3135_RS14920.
- 2 H+ + Glycerol-3-phosphate + Octadecenoyl-ACP => ACP + 1-octadec-11-enoyl-sn-glycerol 3-phosphate in the cytosol. glycerol-3-phosphate acyltransferase (C18:1) (EC 2.3.1.15), encoded by IMCC3135_RS06350 or (IMCC3135_RS05105 and IMCC3135_RS21560).
- H+ + Octadecenoyl-ACP + 1-octadec-11-enoyl-sn-glycerol 3-phosphate => ACP + 1,2-dioctadec-11-enoyl-sn-glycerol 3-phosphate in the cytosol. 1-octadec-7-enoyl-sn-glycerol 3-phosphate O-acyltransferase (n-C18:1) (EC 2.3.1.51), encoded by IMCC3135_RS04865 and IMCC3135_RS04835.
- ATP + 1,2-Diacyl-sn-glycerol dioctadec-11-enoyl <=> ADP + 1,2-dioctadec-11-enoyl-sn-glycerol 3-phosphate in the cytosol. diacylglycerol kinase (n-C18:1) (EC 2.7.1.107), encoded by IMCC3135_RS12215 and IMCC3135_RS11110.
- CTP + 1,2-dioctadec-11-enoyl-sn-glycerol 3-phosphate <=> PPi + H+ + CDP-1,2-dioctadec-11-enoylglycerol in the cytosol. CDP-diacylglycerol synthetase (n-C18:1) (EC 2.7.7.41), encoded by IMCC3135_RS04870 and IMCC3135_RS25215.
- L-Serine + CDP-1,2-dioctadec-11-enoylglycerol => CMP + 2 H+ + phosphatidylserine dioctadec-11-enoyl in the cytosol. Phosphatidylserine syntase (n-C18:1) (EC 2.7.8.8), encoded by IMCC3135_RS27185.
- 2 H+ + phosphatidylserine dioctadec-11-enoyl <=> CO2 + phosphatidylethanolamine dioctadec-11-enoyl in the cytosol. Phosphatidylserine decarboxylase (n-C18:1) (EC 4.1.1.65), encoded by IMCC3135_RS25660.
- Glycerol-3-phosphate + CDP-1,2-ditetradec-7-enoylglycerol <=> CMP + Phosphatidylglycerophosphate ditetradec-7-enoyl in the cytosol. Phosphatidylglycerol synthase (n-C14:1) (EC 2.7.8.5), encoded by IMCC3135_RS04875 and IMCC3135_RS21540.
- H2O + Phosphatidylglycerophosphate ditetradec-7-enoyl => Phosphate + H+ + Phosphatidylglycerol ditetradec-7-enoyl in the cytosol. phosphatidylglycerol phosphate phosphatase (n-C14:1) (EC 3.1.3.27), encoded by IMCC3135_RS21580.
- H2O + 2-tetradecanoyl-sn-glycerol 3-phosphate <=> 2 H+ + Glycerol-3-phosphate + Myristic acid in the cytosol. Lysophospholipase L2 (2-acylglycerophosphotidate, n-C14:0) (EC 3.1.1.5), encoded by IMCC3135_RS14920.
- 2 H+ + Glycerol-3-phosphate + Tetradecenoyl-ACP => ACP + 1-tetradec-7-enoyl-sn-glycerol 3-phosphate in the cytosol. glycerol-3-phosphate acyltransferase (C14:1) (EC 2.3.1.15), encoded by IMCC3135_RS06350 or (IMCC3135_RS05105 and IMCC3135_RS21560).
- H2O + 1-tetradec-7-enoyl-sn-glycerol 3-phosphate => 2 H+ + Glycerol-3-phosphate + tetradecenoate in the cytosol. Lysophospholipase L1 (2-acylglycerophosphotidate, n-C14:1) (periplasm) (EC 3.1.1.5), encoded by IMCC3135_RS14920.
- 2 H+ + Glycerol-3-phosphate + Hexadecenoyl-ACP => ACP + 1-hexadec-9-enoyl-sn-glycerol 3-phosphate in the cytosol. glycerol-3-phosphate acyltransferase (C16:1) (EC 2.3.1.15), encoded by IMCC3135_RS06350 or (IMCC3135_RS05105 and IMCC3135_RS21560).
- H+ + Hexadecenoyl-ACP + 1-hexadec-9-enoyl-sn-glycerol 3-phosphate => ACP + 1,2-dihexadec-9-enoyl-sn-glycerol 3-phosphate in the cytosol. 1-hexadec-7-enoyl-sn-glycerol 3-phosphate O-acyltransferase (n-C16:1) (EC 2.3.1.51), encoded by IMCC3135_RS04865 and IMCC3135_RS04835.
- CTP + 1,2-dihexadec-9-enoyl-sn-glycerol 3-phosphate <=> PPi + H+ + CDP-1,2-dihexadec-9-enoylglycerol in the cytosol. CDP-diacylglycerol synthetase (n-C16:1) (EC 2.7.7.41), encoded by IMCC3135_RS04870 and IMCC3135_RS25215.
- L-Serine + CDP-1,2-dihexadec-9-enoylglycerol => CMP + 2 H+ + phosphatidylserine dihexadec-9-enoyl in the cytosol. Phosphatidylserine syntase (n-C16:1) (EC 2.7.8.8), encoded by IMCC3135_RS27185.
- 2 H+ + phosphatidylserine dihexadec-9-enoyl <=> CO2 + phosphatidylethanolamine dihexadec-9enoyl in the cytosol. Phosphatidylserine decarboxylase (n-C16:1) (EC 4.1.1.65), encoded by IMCC3135_RS25660.
- Glycerol-3-phosphate + CDP-1,2-dihexadec-9-enoylglycerol <=> CMP + Phosphatidylglycerophosphate dihexadec-9-enoyl in the cytosol. Phosphatidylglycerol synthase (n-C16:1) (EC 2.7.8.5), encoded by IMCC3135_RS04875 and IMCC3135_RS21540.
- H2O + Phosphatidylglycerophosphate dihexadec-9-enoyl => Phosphate + H+ + Phosphatidylglycerol dihexadec-9-enoyl in the cytosol. phosphatidylglycerol phosphate phosphatase (n-C16:1) (EC 3.1.3.27), encoded by IMCC3135_RS21580.
- ATP + 1,2-Diacyl-sn-glycerol dihexadec-9-enoyl <=> ADP + 1,2-dihexadec-9-enoyl-sn-glycerol 3-phosphate in the cytosol. diacylglycerol kinase (n-C16:1) (EC 2.7.1.107), encoded by IMCC3135_RS12215 and IMCC3135_RS11110.
- H2O + 1-hexadec-9-enoyl-sn-glycerol 3-phosphate <=> 2 H+ + Glycerol-3-phosphate + hexadecenoate in the cytosol. Lysophospholipase L1 (2-acylglycerophosphotidate, n-C16:1) (periplasm) (EC 3.1.1.5), encoded by IMCC3135_RS14920.
- 2 H+ + Glycerol-3-phosphate + Palmitoyl-ACP => ACP + 1-hexadecanoyl-sn-glycerol 3-phosphate in the cytosol. glycerol-3-phosphate acyltransferase (C16:0) (EC 2.3.1.15), encoded by IMCC3135_RS06350 or (IMCC3135_RS05105 and IMCC3135_RS21560).
- H+ + Palmitoyl-ACP + 1-hexadecanoyl-sn-glycerol 3-phosphate => ACP + 1,2-dihexadecanoyl-sn-glycerol 3-phosphate in the cytosol. 1-hexadecanoyl-sn-glycerol 3-phosphate O-acyltransferase (n-C16:0) (EC 2.3.1.51), encoded by IMCC3135_RS04865 and IMCC3135_RS04835.
- ATP + 1,2-Diacyl-sn-glycerol dihexadecanoyl <=> ADP + 1,2-dihexadecanoyl-sn-glycerol 3-phosphate in the cytosol. diacylglycerol kinase (n-C16:0) (EC 2.7.1.107), encoded by IMCC3135_RS12215 and IMCC3135_RS11110.
- CTP + 1,2-dihexadecanoyl-sn-glycerol 3-phosphate <=> PPi + H+ + CDP-1,2-dihexadecanoylglycerol in the cytosol. CDP-diacylglycerol synthetase (n-C16:0) (EC 2.7.7.41), encoded by IMCC3135_RS04870 and IMCC3135_RS25215.
- L-Serine + CDP-1,2-dihexadecanoylglycerol => CMP + 2 H+ + phosphatidylserine dihexadecanoyl in the cytosol. Phosphatidylserine syntase (n-C16:0) (EC 2.7.8.8), encoded by IMCC3135_RS27185.
- 2 H+ + phosphatidylserine dihexadecanoyl <=> CO2 + phosphatidylethanolamine dihexadecanoyl in the cytosol. Phosphatidylserine decarboxylase (n-C16:0) (EC 4.1.1.65), encoded by IMCC3135_RS25660.
- H2O + 1-Acyl-sn-glycero-3-phosphoglycerol hexadec-9-enoyl <=> H+ + Glycerophosphoglycerol + hexadecenoate in the cytosol. Lysophospholipase L1 (2-acylglycerophosphoglycerol, n-C16:1) (periplasm) (EC 3.1.1.5), encoded by IMCC3135_RS14920.
- H2O + Glycerophosphoglycerol => H+ + Glycerol-3-phosphate + Glycerol in the cytosol. Glycerophosphodiester phosphodiesterase (Glycerophosphoglycerol) (EC 3.1.4.46), encoded by IMCC3135_RS20945 and IMCC3135_RS16355 and IMCC3135_RS27620 and IMCC3135_RS11490.
- H2O + 2-Acyl-sn-glycero-3-phosphoglycerol dodecanoyl <=> H+ + ddca + Glycerophosphoglycerol in the cytosol. Lysophospholipase L2 (2-acylglycerophosphoglycerol, n-C12:0) (EC 3.1.1.5), encoded by IMCC3135_RS14920.
- H2O + 1-Acyl-sn-glycero-3-phosphoethanolamine dodecanoyl <=> H+ + Glycerophosphoethanolamine + ddca in the cytosol. Lysophospholipase L1 (2-acylglycerophosphoethanolamine, n-C12:0) (periplasm) (EC 3.1.1.5), encoded by IMCC3135_RS14920.
- H2O + 2-Acyl-sn-glycero-3-phosphoethanolamine octadec-11-enoyl <=> H+ + Glycerophosphoethanolamine + octadecenoate in the cytosol. Lysophospholipase L2 (2-acylglycerophosphoethanolamine, n-C18:1) (EC 3.1.1.5), encoded by IMCC3135_RS14920.
- H2O + 2-Acyl-sn-glycero-3-phosphoethanolamine tetradecanoyl <=> H+ + Glycerophosphoethanolamine + Myristic acid in the cytosol. Lysophospholipase L2 (2-acylglycerophosphoethanolamine, n-C14:0) (EC 3.1.1.5), encoded by IMCC3135_RS14920.
- H2O + 2-Acyl-sn-glycero-3-phosphoethanolamine (n-C18:0) <=> H+ + Glycerophosphoethanolamine + ocdca in the cytosol. Lysophospholipase L2 (2-acylglycerophosphoethanolamine, n-C18:0) (EC 3.1.1.5), encoded by IMCC3135_RS14920.
- H2O + 1-Acyl-sn-glycero-3-phosphoethanolamine tetradecanoyl <=> H+ + Glycerophosphoethanolamine + Myristic acid in the cytosol. Lysophospholipase L1 (2-acylglycerophosphoethanolamine, n-C14:0) (periplasm) (EC 3.1.1.5), encoded by IMCC3135_RS14920.
- H2O + Glycerophosphoethanolamine => H+ + Glycerol-3-phosphate + Aminoethanol in the cytosol. sn-Glycero-3-phosphoethanolamine glycerophosphohydrolase (EC 3.1.4.2, 3.1.4.46), encoded by IMCC3135_RS20945 and IMCC3135_RS16355 and IMCC3135_RS27620 and IMCC3135_RS11490. KEGG R01470.
- H2O + 1-Acyl-sn-glycero-3-phosphoethanolamine hexadecanoyl <=> H+ + Palmitate + Glycerophosphoethanolamine in the cytosol. Lysophospholipase L1 (2-acylglycerophosphoethanolamine, n-C16:0) (periplasm) (EC 3.1.1.5), encoded by IMCC3135_RS14920.
- H2O + 1-Acyl-sn-glycero-3-phosphoglycerol hexadecanoyl <=> H+ + Palmitate + Glycerophosphoglycerol in the cytosol. Lysophospholipase L1 (2-acylglycerophosphoglycerol, n-C16:0) (periplasm) (EC 3.1.1.5), encoded by IMCC3135_RS14920.
- H2O + 2-Acyl-sn-glycero-3-phosphoglycerol hexadecanoyl <=> H+ + Palmitate + Glycerophosphoglycerol in the cytosol. Lysophospholipase L2 (2-acylglycerophosphoglycerol, n-C16:0) (EC 3.1.1.5), encoded by IMCC3135_RS14920.
- H2O + 1-Acyl-sn-glycero-3-phosphoglycerol octadecanoyl <=> H+ + ocdca + Glycerophosphoglycerol in the cytosol. Lysophospholipase L1 (2-acylglycerophosphoglycerol, n-C18:0) (periplasm) (EC 3.1.1.5), encoded by IMCC3135_RS14920.
- H2O + 2-Acyl-sn-glycero-3-phosphoglycerol octadecanoyl <=> H+ + ocdca + Glycerophosphoglycerol in the cytosol. Lysophospholipase L2 (2-acylglycerophosphoglycerol, n-C18:0) (EC 3.1.1.5), encoded by IMCC3135_RS14920.
- H2O + 1-Acyl-sn-glycero-3-phosphoglycerol tetradec-7-enoyl <=> H+ + Glycerophosphoglycerol + tetradecenoate in the cytosol. Lysophospholipase L1 (2-acylglycerophosphoglycerol, n-C14:1) (periplasm) (EC 3.1.1.5), encoded by IMCC3135_RS14920.
- H2O + 2-Acyl-sn-glycero-3-phosphoglycerol tetradecanoyl <=> H+ + Glycerophosphoglycerol + Myristic acid in the cytosol. Lysophospholipase L2 (2-acylglycerophosphoglycerol, n-C14:0) (EC 3.1.1.5), encoded by IMCC3135_RS14920.
- H2O + 2-Acyl-sn-glycero-3-phosphoglycerol octadec-11-enoyl <=> H+ + Glycerophosphoglycerol + octadecenoate in the cytosol. Lysophospholipase L2 (2-acylglycerophosphoglycerol, n-C18:1) (EC 3.1.1.5), encoded by IMCC3135_RS14920.
- H2O + 1-Acyl-sn-glycero-3-phosphoglycerol dodecanoyl <=> H+ + ddca + Glycerophosphoglycerol in the cytosol. Lysophospholipase L1 (2-acylglycerophosphoglycerol, n-C12:0) (periplasm) (EC 3.1.1.5), encoded by IMCC3135_RS14920.
- H2O + 1-Acyl-sn-glycero-3-phosphoglycerol tetradecanoyl <=> H+ + Glycerophosphoglycerol + Myristic acid in the cytosol. Lysophospholipase L1 (2-acylglycerophosphoglycerol, n-C14:0) (periplasm) (EC 3.1.1.5), encoded by IMCC3135_RS14920.
- H2O + 1-Acyl-sn-glycero-3-phosphoglycerol octadec-11-enoyl <=> H+ + Glycerophosphoglycerol + octadecenoate in the cytosol. Lysophospholipase L1 (2-acylglycerophosphoglycerol, n-C18:1) (periplasm) (EC 3.1.1.5), encoded by IMCC3135_RS14920.
- H2O + 2-Acyl-sn-glycero-3-phosphoglycerol hexadec-9-enoyl <=> H+ + Glycerophosphoglycerol + hexadecenoate in the cytosol. Lysophospholipase L2 (2-acylglycerophosphoglycerol, n-C16:1) (EC 3.1.1.5), encoded by IMCC3135_RS14920.
- H2O + 2-Acyl-sn-glycero-3-phosphoethanolamine hexadec-9-enoyl <=> H+ + Glycerophosphoethanolamine + hexadecenoate in the cytosol. Lysophospholipase L2 (2-acylglycerophosphoethanolamine, n-C16:1) (EC 3.1.1.5), encoded by IMCC3135_RS14920.
- H2O + 1-Acyl-sn-glycero-3-phosphoethanolamine tetradec-7-enoyl <=> H+ + Glycerophosphoethanolamine + tetradecenoate in the cytosol. Lysophospholipase L1 (2-acylglycerophosphoethanolamine, n-C14:1) (periplasm) (EC 3.1.1.5), encoded by IMCC3135_RS14920.
- H+ + Tetradecenoyl-ACP + 1-tetradec-7-enoyl-sn-glycerol 3-phosphate => ACP + 1,2-ditetradec-7-enoyl-sn-glycerol 3-phosphate in the cytosol. 1-tetradec-7-enoyl-sn-glycerol 3-phosphate O-acyltransferase (n-C14:1) (EC 2.3.1.51), encoded by IMCC3135_RS04865 and IMCC3135_RS04835.
- ATP + 1,2-Diacyl-sn-glycerol ditetradec-7-enoyl <=> ADP + 1,2-ditetradec-7-enoyl-sn-glycerol 3-phosphate in the cytosol. diacylglycerol kinase (n-C14:1) (EC 2.7.1.107), encoded by IMCC3135_RS12215 and IMCC3135_RS11110.
- CTP + 1,2-ditetradec-7-enoyl-sn-glycerol 3-phosphate <=> PPi + H+ + CDP-1,2-ditetradec-7-enoylglycerol in the cytosol. CDP-diacylglycerol synthetase (n-C14:1) (EC 2.7.7.41), encoded by IMCC3135_RS04870 and IMCC3135_RS25215.
- L-Serine + CDP-1,2-ditetradec-7-enoylglycerol => CMP + 2 H+ + phosphatidylserine ditetradec-7-enoyl in the cytosol. Phosphatidylserine syntase (n-C14:1) (EC 2.7.8.8), encoded by IMCC3135_RS27185.
- 2 H+ + phosphatidylserine ditetradec-7-enoyl <=> CO2 + phosphatidylethanolamine ditetradec-7-enoyl in the cytosol. Phosphatidylserine decarboxylase (n-C14:1) (EC 4.1.1.65), encoded by IMCC3135_RS25660.
- 2 H+ + Octadecanoyl-ACP + 1-octadecanoyl-sn-glycerol 3-phosphate => ACP + 1,2-dioctadecanoyl-sn-glycerol 3-phosphate in the cytosol. 1-octadecanoyl-sn-glycerol 3-phosphate O-acyltransferase (n-C18:0) (EC 2.3.1.51), encoded by IMCC3135_RS04865 and IMCC3135_RS04835.
- CTP + 1,2-dioctadecanoyl-sn-glycerol 3-phosphate <=> PPi + H+ + CDP-1,2-dioctadecanoylglycerol in the cytosol. CDP-diacylglycerol synthetase (n-C18:0) (EC 2.7.7.41), encoded by IMCC3135_RS04870 and IMCC3135_RS25215.
- L-Serine + CDP-1,2-dioctadecanoylglycerol => CMP + 2 H+ + phosphatidylserine dioctadecanoyl in the cytosol. Phosphatidylserine syntase (n-C18:0) (EC 2.7.8.8), encoded by IMCC3135_RS27185.
- 2 H+ + phosphatidylserine dioctadecanoyl <=> CO2 + phosphatidylethanolamine dioctadecanoyl in the cytosol. Phosphatidylserine decarboxylase (n-C18:0) (EC 4.1.1.65), encoded by IMCC3135_RS25660.
- ATP + 1,2-Diacyl-sn-glycerol dioctadecanoyl <=> ADP + 1,2-dioctadecanoyl-sn-glycerol 3-phosphate in the cytosol. diacylglycerol kinase (n-C18:0) (EC 2.7.1.107), encoded by IMCC3135_RS12215 and IMCC3135_RS11110.
- H2O + Glycerophosphocholine => H+ + Glycerol-3-phosphate + Choline in the cytosol. sn-Glycero-3-phosphocholine glycerophosphohydrolase (EC 3.1.4.2, 3.1.4.46), encoded by IMCC3135_RS11490 and IMCC3135_RS16355 and IMCC3135_RS20945 and IMCC3135_RS27620. KEGG R01030.
- H2O + 2-Acyl-sn-glycero-3-phosphoglycerol tetradec-7-enoyl => H+ + Glycerophosphoglycerol + tetradecenoate in the cytosol. Lysophospholipase L2 (2-acylglycerophosphoglycerol, n-C14:1) (EC 3.1.1.5), encoded by IMCC3135_RS14920.
- H2O + 2-Acyl-sn-glycero-3-phosphoethanolamine tetradec-7-enoyl => H+ + Glycerophosphoethanolamine + tetradecenoate in the cytosol. Lysophospholipase L2 (2-acylglycerophosphoethanolamine, n-C14:1) (EC 3.1.1.5), encoded by IMCC3135_RS14920.
- H2O + H+ + L-2-Lysophosphatidylethanolamine => Glycerophosphoethanolamine + ocdca in the cytosol. Lysophospholipase L1 (2-acylglycerophosphoethanolamine, n-C18:0) (periplasm) (EC 3.1.1.5), encoded by IMCC3135_RS14920.
- H2O + 2-tetradec-7-enoyl-sn-glycerol 3-phosphate => 2 H+ + Glycerol-3-phosphate + tetradecenoate in the cytosol. Lysophospholipase L2 (2-acylglycerophosphotidate, n-C14:1) (EC 3.1.1.5), encoded by IMCC3135_RS14920.

Genes: IMCC3135_RS14920, IMCC3135_RS04865, IMCC3135_RS04835, IMCC3135_RS12215, IMCC3135_RS11110, IMCC3135_RS04870, IMCC3135_RS25215, IMCC3135_RS27185, IMCC3135_RS20945, IMCC3135_RS16355, IMCC3135_RS27620, IMCC3135_RS11490, IMCC3135_RS25660, IMCC3135_RS21580, IMCC3135_RS08700, IMCC3135_RS06350, IMCC3135_RS05105, IMCC3135_RS21560, IMCC3135_RS04875, IMCC3135_RS21540, IMCC3135_RS02265, IMCC3135_RS28085